Organism: Homo sapiens
Category: Metabolic

Summary:
A triglyceride (TG, triacylglycerol, TAG, or triacylglyceride) is an ester derived from glycerol and three fatty acids. Triglycerides are the main constituents of body fat in humans and other animals, as well as vegetable fat. They are also present in the blood to enable the bidirectional transference of adipose fat and blood glucose from the liver, and are a major component of human skin oils. (Wikipedia) De novo biosynthesis of triglycerides is also known as the phosphatidic acid pathway, and it is mainly associated with the liver and adipose tissue. All membrane-localized enzymes are coloured dark green in the image. First, dihydroxyacetone phosphate (or glycerone phosphate) from glycolysis is used by the cytosolic enzyme glycerol-3-phosphate dehydrogenase [NAD(+)] to synthesize sn-glycerol 3-phosphate. Second, the mitochondrial outer membrane enzyme glycerol-3-phosphate acyltransferase esterifies an acyl-group to the sn-1 position of sn-glycerol 3-phosphate to form 1-acyl-sn-glycerol 3-phosphate (lysophosphatidic acid or LPA). The next three steps are localized to the endoplasmic reticulum membrane. The enzyme 1-acyl-sn-glycerol-3-phosphate acyltransferase converts LPA into phosphatidic acid (1,2-diacyl-sn-glycerol 3-phosphate) by esterifying an acyl-group to the sn-2 position of the glycerol backbone. Next, magnesium-dependent phosphatidate phosphatase catalyzes the conversion of phosphatidic acid into diacylglycerol. Last, the enzyme diacylglycerol O-acyltransferase synthesizes triacylglycerol from diacylglycerol and a fatty acyl-CoA.

Reactions:
1. NADH + Dihydroxyacetone phosphate + Hydrogen Ion => NAD + Glycerol 3-phosphate; catalyst: Glycerol-3-phosphate dehydrogenase [NAD(+)], cytoplasmic (GPD1)
2. Anteisopentacosanoyl-CoA + Glycerol 3-phosphate => Coenzyme A + LPA(a-25:0/0:0); catalyst: Glycerol-3-phosphate acyltransferase 1, mitochondrial (GPAM)
3. Eicosanoyl-CoA + LPA(a-25:0/0:0) => Coenzyme A + PA(a-25:0/20:0); catalyst: 1-acyl-sn-glycerol-3-phosphate acyltransferase alpha (AGPAT1)
4. Water + PA(a-25:0/20:0) => DG(a-25:0/20:0/0:0) + Phosphate; catalyst: Phosphatidate phosphatase LPIN1 (LPIN1)
5. DG(a-25:0/20:0/0:0) + Isotridecanoyl-CoA => Coenzyme A + TG(a-25:0/20:0/i-13:0); catalyst: Diacylglycerol O-acyltransferase 1 (DGAT1)

Linked pathways:
Glycolysis via Dihydroxyacetone phosphate

Proteins:
Glycerol-3-phosphate acyltransferase 1, mitochondrial (GPAM, Q9HCL2); Glycerol-3-phosphate dehydrogenase [NAD(+)], cytoplasmic (GPD1, P21695); 1-acyl-sn-glycerol-3-phosphate acyltransferase alpha (AGPAT1, Q99943); Diacylglycerol O-acyltransferase 1 (DGAT1, O75907); Phosphatidate phosphatase LPIN1 (LPIN1, Q14693)

Metabolites:
Anteisopentacosanoyl-CoA; Coenzyme A; DG(a-25:0/20:0/0:0); Dihydroxyacetone phosphate; Eicosanoyl-CoA; Glycerol 3-phosphate; Hydrogen Ion; Isotridecanoyl-CoA; LPA(a-25:0/0:0); NAD; NADH; PA(a-25:0/20:0); Phosphate; TG(a-25:0/20:0/i-13:0); Water

References:
PMID 18238778, PMID 21873652, PMID 16214399, PMID 8944226, PMID 24549054, PMID 7772607, PMID 14702039, PMID 17974005

Pathway: De Novo Triacylglycerol Biosynthesis TG(a-25:0/20:0/i-13:0) (SMP0039014, PW039918)